L-homoserine biosynthesis in an organism or community that the file does not name
Subsystem of output_orthofinder_from_ec042 (PaulineGHG/aucomana), a genome-scale metabolic model of an organism or community that the file does not name. It holds 3 reactions and 4 genes.

1. aspartate-semialdehyde dehydrogenase (ASPARTATE-SEMIALDEHYDE-DEHYDROGENASE-RXN)
   NADP+ + L-aspartate 4-semialdehyde + phosphate <=> L-aspartyl-4-phosphate + NADPH + H+  (cytosol)
   Genes: EcHS_A3633

2. bifunctional aspartokinase/homoserine dehydrogenase II] (ASPARTATEKIN-RXN)
   L-aspartate + ATP => L-aspartyl-4-phosphate + ADP  (cytosol)
   Genes: (EcHS_A4174) or (EcHS_A4263) or (EcHS_A0003)

3. bifunctional aspartokinase/homoserine dehydrogenase II] (HOMOSERDEHYDROG-RXN)
   L-aspartate 4-semialdehyde + NAD(P)H + H+ => L-homoserine + NAD(P)+  (cytosol)
   Genes: (EcHS_A4174) or (EcHS_A0003)